beta-alanine biosynthesis II in an organism or community that the file does not name
Subsystem of metaCycRxns (SysBioChalmers/RAVEN), a genome-scale metabolic model of an organism or community that the file does not name. It holds 6 reactions.

1. Propanoate:CoA ligase (AMP-forming) (PROPIONATE--COA-LIGASE-RXN), EC 6.2.1.17
   ATP + CoA + Propionate => AMP + PPi + Propionyl-CoA

2. PROPCOASYN-RXN, EC 1.3.8.1
   ETF-Oxidized + Propionyl-CoA + H+ => Acrylyl-CoA + ETF-Reduced

3. 3-Hydroxypropionyl-CoA hydro-lyase (RXN-6383), EC 4.2.1.116
   3-Hydroxypropanoyl-CoA <=> Acrylyl-CoA + H2O

4. rxn02261 (RXN-6384), EC 3.1.2.4
   3-Hydroxypropanoyl-CoA + H2O => Hydracrylic acid + CoA + H+

5. 3-hydroxypropanoate:NAD+ oxidoreductase (3-HYDROXYPROPIONATE-DEHYDROGENASE-RXN), EC 1.1.1.59
   Hydracrylic acid + NAD => 3-Oxopropanoate + NADH + H+

6. L-Alanine:3-oxopropanoate aminotransferase (2.6.1.18-RXN), EC 2.6.1.18
   L-Alanine + 3-Oxopropanoate <=> beta-Alanine + Pyruvate